Lactobacillus plantarum strain RI-189 (Tjmoutinho/Lactobacillus): Lysine biosynthesis
Organism: Lactiplantibacillus plantarum
7 reactions and 4 genes.
The model file names no subsystems; reactions are grouped by the subsystem or pathway that their identifiers have in BiGG, VMH, KEGG or MetaCyc, so a group may be only a fragment of its pathway.

reaction | equation | compartment | EC | gene rule | PMID
N6-Acetyl-LL-2,6-diaminoheptanedioate amidohydrolase | H2O + N-acetyl-LL-2,6-diaminopimelate <=> Acetate + LL-2,6-Diaminopimelate | cytosol | 3.5.1.47 | 1590_._362_._peg_._1204 | -
LL-2,6-Diaminoheptanedioate 2-epimerase | LL-2,6-Diaminopimelate <=> meso-2,6-Diaminopimelate | cytosol | 5.1.1.7 | 1590_._362_._peg_._2791 | -
meso-2,6-diaminoheptanedioate carboxy-lyase (L-lysine-forming) | H+ + meso-2,6-Diaminopimelate <=> CO2 + L-Lysine | cytosol | 4.1.1.20 | 1590_._362_._peg_._1029 | -
UDP-N-acetylmuramoyl-L-alanyl-D-glutamate:(L)-meso-2,6-diaminoheptanedioate gamma-ligase (ADP-forming) | ATP + meso-2,6-Diaminopimelate + UDP-N-acetylmuramoyl-L-alanyl-D-glutamate => ADP + Phosphate + H+ + UDP-N-acetylmuramoyl-L-alanyl-D-gamma-glutamyl-meso-2-6-diaminopimelate | cytosol | 6.3.2.13 | - | -
UDP-N-acetylmuramoyl-L-alanyl-D-glutamyl-meso-2,6-diaminoheptanedioate:D-alanyl-D-alanine ligase(ADP-forming) | ATP + Ala-Ala + UDP-N-acetylmuramoyl-L-alanyl-D-gamma-glutamyl-meso-2-6-diaminopimelate => ADP + Phosphate + H+ + UDP-N-acetylmuramoyl-L-alanyl-D-glutamyl-6-carboxy-L-lysyl-D-alanyl- D-alanine | cytosol | 6.3.2.10, 6.3.2.15 | - | -
rxn03012 | L-2-Amino-6-oxopimelate => H2O + H+ + tetrahydrodipicolinate | cytosol | 3.5.99.- | - | -
Acetyl-CoA:L-2,3,4,5-tetrahydrodipicolinate N2-acetyltransferase | H2O + Acetyl-CoA + tetrahydrodipicolinate <=> CoA + L-2-Acetamido-6-oxopimelate | cytosol | 2.3.1.89 | 1590_._362_._peg_._1203 | -

Genes: 1590_._362_._peg_._1203, 1590_._362_._peg_._2791, 1590_._362_._peg_._1204, 1590_._362_._peg_._1029